Path2Models BMID000000141579: Propanoate metabolism
Organism: Pseudomonas entomophila (strain L48)
23 reactions and 41 genes.
The model assigns no subsystems; reactions are grouped by the KEGG pathway of their KEGG reaction, so a group may be only a fragment of its pathway. Arrows are two-way because the pipeline did not curate directions.

1. Acetyl-CoA:acetyl-CoA C-acetyltransferase, EC 2.3.1.16, 2.3.1.9
   CoA + acetoacetyl-CoA(4-) ⇌ 2 acetyl-CoA(4-)  (intracellular)
   Genes: PSEEN_RS03100 [PSEEN0664] or PSEEN_RS11810 [PSEEN2543] or pcaF [PSEEN2795] or PSEEN_RS14775 [PSEEN3197] or PSEEN_RS16405 [PSEEN3547] or PSEEN_RS21450 [PSEEN4635]

2. 3-Oxopropanoate:NAD+ oxidoreductase (decarboxylating, CoA-acetylating), EC 1.2.1.-, 1.2.1.18, 1.2.1.27
   CoA + 3-oxopropanoate + NAD(+) ⇌ NADH(2-) + CO(2) + acetyl-CoA(4-)  (intracellular)
   Genes: PSEEN_RS03180 [PSEEN0682] or PSEEN_RS03245 [PSEEN0699] or MetaCyc_GJB8_638_MONOMER

3. 3-Oxopropanoate:NADP+ oxidoreductase (decarboxylating, CoA-acetylating), EC 1.2.1.-, 1.2.1.18
   CO(2) + acetyl-CoA(4-) + NADPH ⇌ CoA + 3-oxopropanoate + NADP(+)  (intracellular)
   Genes: PSEEN_RS03180 [PSEEN0682] or PSEEN_RS03245 [PSEEN0699]

4. L-Alanine:3-oxopropanoate aminotransferase, EC 2.6.1.18
   3-oxopropanoate + L-alanine zwitterion ⇌ beta-alanine zwitterion + pyruvate  (intracellular)
   Genes: aptA [PSEEN0681] or MetaCyc_GJB8_637_MONOMER

5. beta-alanine:2-oxoglutarate aminotransferase, EC 2.6.1.19, 2.6.1.55
   3-oxopropanoate + L-glutamate ⇌ beta-alanine zwitterion + 2-oxoglutarate  (intracellular)
   Genes: aptA [PSEEN0681] or MetaCyc_GJB8_3296_MONOMER or MetaCyc_GJB8_172_MONOMER

6. (2S,3R)-3-hydroxybutane-1,2,3-tricarboxylate pyruvate-lyase (succinate-forming), EC 4.1.3.30
   pyruvate + succinate(2-) ⇌ (2S,3R)-3-hydroxybutane-1,2,3-tricarboxylate  (intracellular)
   Genes: prpB [PSEEN1902] or MetaCyc_GJB8_1801_MONOMER

7. (2S,3R)-3-Hydroxybutane-1,2,3-tricarboxylate hydro-lyase, EC 4.2.1.99
   (2S,3R)-3-hydroxybutane-1,2,3-tricarboxylate ⇌ (Z)-but-2-ene-1,2,3-tricarboxylate + H2O  (intracellular)
   Genes: acnB [PSEEN1908] or MetaCyc_GJB8_1806_MONOMER

8. 2-Hydroxybutane-1,2,3-tricarboxylate hydro-lyase, EC 4.2.1.79
   (2R,3S)-2-methylcitrate ⇌ (Z)-but-2-ene-1,2,3-tricarboxylate + H2O  (intracellular)
   Genes: prpD [PSEEN1907]

9. 3-oxopropanoate:NADP+ oxidoreductase (CoA-malonylating), EC 1.2.1.-, 1.2.1.18, 1.2.1.75
   H(+) + malonyl-CoA(5-) + NADPH ⇌ CoA + 3-oxopropanoate + NADP(+)  (intracellular)
   Genes: PSEEN_RS03180 [PSEEN0682] or PSEEN_RS03245 [PSEEN0699]

10. Acetyl-CoA:carbon-dioxide ligase (ADP-forming), EC 6.4.1.2
   H(+) + malonyl-CoA(5-) + ADP + phosphate ⇌ acetyl-CoA(4-) + ATP + bicarbonate  (intracellular)
   Genes: accD [PSEEN1691] or PSEEN_RS19425 [PSEEN4204] or accB [PSEEN4856] or accC [PSEEN4857]

11. (S)-Methylmalonate semialdehyde:NAD+ oxidoreductase (CoA-propanoylating), EC 1.2.1.27
   CoA + NAD(+) + (S)-methylmalonate semialdehyde ⇌ NADH(2-) + CO(2) + propionyl-CoA(4-)  (intracellular)
   Genes: PSEEN_RS03180 [PSEEN0682] or PSEEN_RS03245 [PSEEN0699]

12. 3-Oxopropanoate:NAD+ oxidoreductase (decarboxylating, CoA-acetylating), EC 1.2.1.18
   H(+) + NADH(2-) + (R)-methylmalonyl-CoA(5-) ⇌ CoA + NAD(+) + (S)-methylmalonate semialdehyde  (intracellular)
   Genes: PSEEN_RS03180 [PSEEN0682] or PSEEN_RS03245 [PSEEN0699]

13. Propane-1,3-diol:NAD+ 1-oxidoreductase, EC 1.1.1.1, 1.1.1.202
   H(+) + NADH(2-) + propanal ⇌ propan-1-ol + NAD(+)  (intracellular)
   Genes: MetaCyc_GJB8_2545_MONOMER or MetaCyc_GJB8_2806_MONOMER or MetaCyc_GJB8_3979_MONOMER

14. propanoyl-CoA:phosphate propanoyltransferase, EC 2.3.1.8, 2.3.1.n10
   CoA + propanoyl phosphate ⇌ propionyl-CoA(4-) + phosphate  (intracellular)
   Genes: pta [PSEEN0916]

15. Propionyladenylate:CoA propionyltransferase, EC 6.2.1.1, 6.2.1.17
   H(+) + AMP + propionyl-CoA(4-) ⇌ CoA + propanoyl-AMP(1-)  (intracellular)
   Genes: PSEEN_RS08950 [PSEEN1919] or PSEEN_RS16415 [PSEEN3549] or acs [PSEEN3888] or acs [PSEEN4738]

16. ATP:propanoate adenylyltransferase, EC 2.8.3.1, 6.2.1.1, 6.2.1.17
   H(+) + ATP + propionate ⇌ diphosphate(3-) + propanoyl-AMP(1-)  (intracellular)
   Genes: PSEEN_RS08950 [PSEEN1919] or PSEEN_RS16415 [PSEEN3549] or acs [PSEEN3888] or acs [PSEEN4738]

17. propanoyl-CoA:oxaloacetate C-propanoyltransferase (thioester-hydrolysing, 1-carboxyethyl-forming), EC 2.3.3.5, 4.1.3.31
   H2O + oxaloacetate + propionyl-CoA(4-) ⇌ H(+) + (2R,3S)-2-methylcitrate + CoA  (intracellular)
   Genes: prpC [PSEEN1903]

18. Propanoyl-CoA:(acceptor) 2,3-oxidoreductase, EC 1.3.8.7, 1.3.99.3
   Electron-transferring flavoprotein + propionyl-CoA(4-) ⇌ a reduced electron-transfer flavoprotein + acryloyl-CoA(4-)  (intracellular)
   Genes: PSEEN_RS15450 [PSEEN3343]

19. 3-Hydroxypropionyl-CoA hydro-lyase, EC 4.2.1.116, 4.2.1.17
   H2O + acryloyl-CoA(4-) ⇌ 3-hydroxypropanoyl-CoA(4-)  (intracellular)
   Genes: PSEEN_RS07165 [PSEEN1547] or PSEEN_RS10165 [PSEEN2183] or paaF [PSEEN2791] or PSEEN_RS16395 [PSEEN3545] or fadB [PSEEN3728]

20. Methylmalonyl-CoA epimerase, EC 5.1.99.1
   (R)-methylmalonyl-CoA(5-) ⇌ (S)-methylmalonyl-CoA(5-)  (intracellular)
   Genes: PSEEN_RS11905 [PSEEN2562]

21. 1-aminocyclopropane-1-carboxylate aminohydrolase (isomerizing), EC 3.5.99.7
   NH4(+) + 2-oxobutanoate ⇌ 1-aminocyclopropanecarboxylic acid zwitterion + H2O  (intracellular)
   Genes: PSEEN_RS07970 [PSEEN1704] or MetaCyc_GJB8_1610_MONOMER

22. Succinate:CoA ligase (ADP-forming), EC 6.2.1.4, 6.2.1.5
   ADP + phosphate + succinyl-CoA(5-) ⇌ CoA + succinate(2-) + ATP  (intracellular)
   Genes: sucD [PSEEN3635] or sucC [PSEEN3636]

23. Succinate:CoA ligase (GDP-forming), EC 6.2.1.4
   H(+) + CoA + succinate(2-) + GTP ⇌ GDP(2-) + phosphate + succinyl-CoA(5-)  (intracellular)
   Genes: sucD [PSEEN3635] or sucC [PSEEN3636]